yeast_7_00_cobra_with_groups (cnapy-org/metabolic-pathway-maps): Reactions with no subsystem (part 10 of 12)
Organism: Saccharomyces cerevisiae S288C
2210 reactions and 661 genes.

1662. PC (1-16:0, 2-16:1) diacylglycerol (1-18:1, 2-18:1) acyltransferase, ER membrane (r_3004)
   phosphatidylcholine (1-16:0, 2-16:1) + diglyceride (1-18:1, 2-18:1) <=> triglyceride (1-18:1, 2-18:1, 3-16:1) + 1-acylglycerophosphocholine (16:0)  (endoplasmic reticulum membrane)
   Genes: LRO1

1663. PC (1-18:0, 2-16:1) diacylglycerol (1-18:1, 2-18:1) acyltransferase, ER membrane (r_3006)
   phosphatidylcholine (1-18:0, 2-16:1) + diglyceride (1-18:1, 2-18:1) <=> triglyceride (1-18:1, 2-18:1, 3-16:1) + 1-acylglycerophosphocholine (18:0)  (endoplasmic reticulum membrane)
   Genes: LRO1

1664. PC (1-18:1, 2-16:1) diacylglycerol (1-18:1, 2-18:1) acyltransferase, ER membrane (r_3007)
   phosphatidylcholine (1-18:1, 2-16:1) + diglyceride (1-18:1, 2-18:1) <=> triglyceride (1-18:1, 2-18:1, 3-16:1) + 1-acylglycerophosphocholine (18:1)  (endoplasmic reticulum membrane)
   Genes: LRO1

1665. PE (1-16:0, 2-16:1) diacylglycerol (1-18:1, 2-18:1) acyltransferase, ER membrane (r_2940)
   phosphatidylethanolamine (1-16:0, 2-16:1) + diglyceride (1-18:1, 2-18:1) <=> triglyceride (1-18:1, 2-18:1, 3-16:1) + 1-acylglycerophosphoethanolamine (16:0)  (endoplasmic reticulum membrane)
   Genes: LRO1

1666. PE (1-16:1, 2-16:1) diacylglycerol (1-18:1, 2-18:1) acyltransferase, ER membrane (r_2941)
   phosphatidylethanolamine (1-16:1, 2-16:1) + diglyceride (1-18:1, 2-18:1) <=> 1-acylglycerophosphoethanolamine (16:1) + triglyceride (1-18:1, 2-18:1, 3-16:1)  (endoplasmic reticulum membrane)
   Genes: LRO1

1667. PE (1-18:0, 2-16:1) diacylglycerol (1-18:1, 2-18:1) acyltransferase, ER membrane (r_2942)
   phosphatidylethanolamine (1-18:0, 2-16:1) + diglyceride (1-18:1, 2-18:1) <=> triglyceride (1-18:1, 2-18:1, 3-16:1) + 1-acylglycerophosphoethanolamine (18:0)  (endoplasmic reticulum membrane)
   Genes: LRO1

1668. PE (1-18:1, 2-16:1) diacylglycerol (1-18:1, 2-18:1) acyltransferase, ER membrane (r_2943)
   phosphatidylethanolamine (1-18:1, 2-16:1) + diglyceride (1-18:1, 2-18:1) <=> triglyceride (1-18:1, 2-18:1, 3-16:1) + 1-acylglycerophosphoethanolamine (18:1)  (endoplasmic reticulum membrane)
   Genes: LRO1

1669. PE (1-18:1, 2-16:1) diacylglycerol (1-18:1, 2-16:1) acyltransferase, ER membrane (r_2911)
   diglyceride (1-18:1, 2-16:1) + phosphatidylethanolamine (1-18:1, 2-16:1) <=> triglyceride (1-18:1, 2-16:1, 3-16:1) + 1-acylglycerophosphoethanolamine (18:1)  (endoplasmic reticulum membrane)
   Genes: LRO1

1670. PE (1-16:0, 2-16:1) diacylglycerol (1-18:1, 2-16:1) acyltransferase, ER membrane (r_2908)
   diglyceride (1-18:1, 2-16:1) + phosphatidylethanolamine (1-16:0, 2-16:1) <=> triglyceride (1-18:1, 2-16:1, 3-16:1) + 1-acylglycerophosphoethanolamine (16:0)  (endoplasmic reticulum membrane)
   Genes: LRO1

1671. PE (1-16:1, 2-16:1) diacylglycerol (1-18:1, 2-16:1) acyltransferase, ER membrane (r_2909)
   diglyceride (1-18:1, 2-16:1) + phosphatidylethanolamine (1-16:1, 2-16:1) <=> triglyceride (1-18:1, 2-16:1, 3-16:1) + 1-acylglycerophosphoethanolamine (16:1)  (endoplasmic reticulum membrane)
   Genes: LRO1

1672. PE (1-18:0, 2-16:1) diacylglycerol (1-18:1, 2-16:1) acyltransferase, ER membrane (r_2910)
   diglyceride (1-18:1, 2-16:1) + phosphatidylethanolamine (1-18:0, 2-16:1) <=> triglyceride (1-18:1, 2-16:1, 3-16:1) + 1-acylglycerophosphoethanolamine (18:0)  (endoplasmic reticulum membrane)
   Genes: LRO1

1673. isa triglyceride for TAG (1-18:1, 2-16:1, 3-16:1) (r_4020)
   triglyceride (1-18:1, 2-16:1, 3-16:1) => triglyceride  (endoplasmic reticulum membrane)

1674. PC (1-18:1, 2-16:1) diacylglycerol (1-18:1, 2-16:1) acyltransferase, ER membrane (r_2975)
   phosphatidylcholine (1-18:1, 2-16:1) + diglyceride (1-18:1, 2-16:1) <=> triglyceride (1-18:1, 2-16:1, 3-16:1) + 1-acylglycerophosphocholine (18:1)  (endoplasmic reticulum membrane)
   Genes: LRO1

1675. PC (1-16:1, 2-16:1) diacylglycerol (1-18:1, 2-16:1) acyltransferase, ER membrane (r_2973)
   diglyceride (1-18:1, 2-16:1) + phosphatidylcholine (1-16:1, 2-16:1) <=> triglyceride (1-18:1, 2-16:1, 3-16:1) + 1-acylglycerophosphocholine (16:1)  (endoplasmic reticulum membrane)
   Genes: LRO1

1676. PC (1-18:0, 2-16:1) diacylglycerol (1-18:1, 2-16:1) acyltransferase, ER membrane (r_2974)
   diglyceride (1-18:1, 2-16:1) + phosphatidylcholine (1-18:0, 2-16:1) <=> triglyceride (1-18:1, 2-16:1, 3-16:1) + 1-acylglycerophosphocholine (18:0)  (endoplasmic reticulum membrane)
   Genes: LRO1

1677. PC (1-16:0, 2-16:1) diacylglycerol (1-18:1, 2-16:1) acyltransferase, ER membrane (r_2972)
   phosphatidylcholine (1-16:0, 2-16:1) + diglyceride (1-18:1, 2-16:1) <=> triglyceride (1-18:1, 2-16:1, 3-16:1) + 1-acylglycerophosphocholine (16:0)  (endoplasmic reticulum membrane)
   Genes: LRO1

1678. PC (1-16:0, 2-16:1) diacylglycerol (1-16:1, 2-16:1) acyltransferase, ER membrane (r_2956)
   diglyceride (1-16:1, 2-16:1) + phosphatidylcholine (1-16:0, 2-16:1) <=> 1-acylglycerophosphocholine (16:0) + triglyceride (1-16:1, 2-16:1, 3-16:1)  (endoplasmic reticulum membrane)
   Genes: LRO1

1679. PE (1-18:0, 2-16:1) diacylglycerol (1-16:1, 2-16:1) acyltransferase, ER membrane (r_2894)
   diglyceride (1-16:1, 2-16:1) + phosphatidylethanolamine (1-18:0, 2-16:1) <=> 1-acylglycerophosphoethanolamine (18:0) + triglyceride (1-16:1, 2-16:1, 3-16:1)  (endoplasmic reticulum membrane)
   Genes: LRO1

1680. PE (1-18:1, 2-16:1) diacylglycerol (1-16:1, 2-16:1) acyltransferase, ER membrane (r_2895)
   diglyceride (1-16:1, 2-16:1) + phosphatidylethanolamine (1-18:1, 2-16:1) <=> 1-acylglycerophosphoethanolamine (18:1) + triglyceride (1-16:1, 2-16:1, 3-16:1)  (endoplasmic reticulum membrane)
   Genes: LRO1

1681. PE (1-16:0, 2-16:1) diacylglycerol (1-16:1, 2-16:1) acyltransferase, ER membrane (r_2892)
   diglyceride (1-16:1, 2-16:1) + phosphatidylethanolamine (1-16:0, 2-16:1) <=> triglyceride (1-16:1, 2-16:1, 3-16:1) + 1-acylglycerophosphoethanolamine (16:0)  (endoplasmic reticulum membrane)
   Genes: LRO1

1682. PE (1-16:1, 2-16:1) diacylglycerol (1-16:1, 2-16:1) acyltransferase, ER membrane (r_2893)
   diglyceride (1-16:1, 2-16:1) + phosphatidylethanolamine (1-16:1, 2-16:1) <=> triglyceride (1-16:1, 2-16:1, 3-16:1) + 1-acylglycerophosphoethanolamine (16:1)  (endoplasmic reticulum membrane)
   Genes: LRO1

1683. isa triglyceride for TAG (1-16:1, 2-16:1, 3-16:1) (r_4016)
   triglyceride (1-16:1, 2-16:1, 3-16:1) => triglyceride  (endoplasmic reticulum membrane)

1684. PC (1-18:1, 2-16:1) diacylglycerol (1-16:1, 2-16:1) acyltransferase, ER membrane (r_2959)
   diglyceride (1-16:1, 2-16:1) + phosphatidylcholine (1-18:1, 2-16:1) <=> 1-acylglycerophosphocholine (18:1) + triglyceride (1-16:1, 2-16:1, 3-16:1)  (endoplasmic reticulum membrane)
   Genes: LRO1

1685. PC (1-18:0, 2-16:1) diacylglycerol (1-16:1, 2-16:1) acyltransferase, ER membrane (r_2958)
   diglyceride (1-16:1, 2-16:1) + phosphatidylcholine (1-18:0, 2-16:1) <=> 1-acylglycerophosphocholine (18:0) + triglyceride (1-16:1, 2-16:1, 3-16:1)  (endoplasmic reticulum membrane)
   Genes: LRO1

1686. PC (1-16:1, 2-16:1) diacylglycerol (1-16:1, 2-16:1) acyltransferase, ER membrane (r_2957)
   diglyceride (1-16:1, 2-16:1) + phosphatidylcholine (1-16:1, 2-16:1) <=> 1-acylglycerophosphocholine (16:1) + triglyceride (1-16:1, 2-16:1, 3-16:1)  (endoplasmic reticulum membrane)
   Genes: LRO1

1687. PC (1-16:1, 2-18:1) diacylglycerol (1-16:0, 2-16:1) acyltransferase, ER membrane (r_2953)
   phosphatidylcholine (1-16:1, 2-18:1) + diglyceride (1-16:0, 2-16:1) <=> 1-acylglycerophosphocholine (16:1) + triglyceride (1-16:0, 2-16:1, 3-18:1)  (endoplasmic reticulum membrane)
   Genes: LRO1

1688. PE (1-18:0, 2-18:1) diacylglycerol (1-16:0, 2-16:1) acyltransferase, ER membrane (r_2890)
   phosphatidylethanolamine (1-18:0, 2-18:1) + diglyceride (1-16:0, 2-16:1) <=> 1-acylglycerophosphoethanolamine (18:0) + triglyceride (1-16:0, 2-16:1, 3-18:1)  (endoplasmic reticulum membrane)
   Genes: LRO1

1689. PE (1-18:1, 2-18:1) diacylglycerol (1-16:0, 2-16:1) acyltransferase, ER membrane (r_2891)
   phosphatidylethanolamine (1-18:1, 2-18:1) + diglyceride (1-16:0, 2-16:1) <=> 1-acylglycerophosphoethanolamine (18:1) + triglyceride (1-16:0, 2-16:1, 3-18:1)  (endoplasmic reticulum membrane)
   Genes: LRO1

1690. isa triglyceride for TAG (1-16:0, 2-16:1, 3-18:1) (r_4030)
   triglyceride (1-16:0, 2-16:1, 3-18:1) => triglyceride  (endoplasmic reticulum membrane)

1691. PE (1-16:1, 2-18:1) diacylglycerol (1-16:0, 2-16:1) acyltransferase, ER membrane (r_2889)
   phosphatidylethanolamine (1-16:1, 2-18:1) + diglyceride (1-16:0, 2-16:1) <=> 1-acylglycerophosphoethanolamine (16:1) + triglyceride (1-16:0, 2-16:1, 3-18:1)  (endoplasmic reticulum membrane)
   Genes: LRO1

1692. PE (1-16:0, 2-18:1) diacylglycerol (1-16:0, 2-16:1) acyltransferase, ER membrane (r_2888)
   phosphatidylethanolamine (1-16:0, 2-18:1) + diglyceride (1-16:0, 2-16:1) <=> triglyceride (1-16:0, 2-16:1, 3-18:1) + 1-acylglycerophosphoethanolamine (16:0)  (endoplasmic reticulum membrane)
   Genes: LRO1

1693. PC (1-16:0, 2-18:1) diacylglycerol (1-16:0, 2-16:1) acyltransferase, ER membrane (r_2952)
   phosphatidylcholine (1-16:0, 2-18:1) + diglyceride (1-16:0, 2-16:1) <=> 1-acylglycerophosphocholine (16:0) + triglyceride (1-16:0, 2-16:1, 3-18:1)  (endoplasmic reticulum membrane)
   Genes: LRO1

1694. PC (1-18:1, 2-18:1) diacylglycerol (1-16:0, 2-16:1) acyltransferase, ER membrane (r_2955)
   phosphatidylcholine (1-18:1, 2-18:1) + diglyceride (1-16:0, 2-16:1) <=> triglyceride (1-16:0, 2-16:1, 3-18:1) + 1-acylglycerophosphocholine (18:1)  (endoplasmic reticulum membrane)
   Genes: LRO1

1695. PC (1-18:0, 2-18:1) diacylglycerol (1-16:0, 2-16:1) acyltransferase, ER membrane (r_2954)
   phosphatidylcholine (1-18:0, 2-18:1) + diglyceride (1-16:0, 2-16:1) <=> 1-acylglycerophosphocholine (18:0) + triglyceride (1-16:0, 2-16:1, 3-18:1)  (endoplasmic reticulum membrane)
   Genes: LRO1

1696. PC (1-18:0, 2-16:1) diacylglycerol (1-16:0, 2-16:1) acyltransferase, ER membrane (r_2950)
   phosphatidylcholine (1-18:0, 2-16:1) + diglyceride (1-16:0, 2-16:1) <=> 1-acylglycerophosphocholine (18:0) + triglyceride (1-16:0, 2-16:1, 3-16:1)  (endoplasmic reticulum membrane)
   Genes: LRO1

1697. PE (1-16:1, 2-16:1) diacylglycerol (1-16:0, 2-16:1) acyltransferase, ER membrane (r_2885)
   phosphatidylethanolamine (1-16:1, 2-16:1) + diglyceride (1-16:0, 2-16:1) <=> 1-acylglycerophosphoethanolamine (16:1) + triglyceride (1-16:0, 2-16:1, 3-16:1)  (endoplasmic reticulum membrane)
   Genes: LRO1

1698. PE (1-16:0, 2-16:1) diacylglycerol (1-16:0, 2-16:1) acyltransferase, ER membrane (r_2884)
   phosphatidylethanolamine (1-16:0, 2-16:1) + diglyceride (1-16:0, 2-16:1) <=> triglyceride (1-16:0, 2-16:1, 3-16:1) + 1-acylglycerophosphoethanolamine (16:0)  (endoplasmic reticulum membrane)
   Genes: LRO1

1699. PE (1-18:1, 2-16:1) diacylglycerol (1-16:0, 2-16:1) acyltransferase, ER membrane (r_2887)
   phosphatidylethanolamine (1-18:1, 2-16:1) + diglyceride (1-16:0, 2-16:1) <=> 1-acylglycerophosphoethanolamine (18:1) + triglyceride (1-16:0, 2-16:1, 3-16:1)  (endoplasmic reticulum membrane)
   Genes: LRO1

1700. PE (1-18:0, 2-16:1) diacylglycerol (1-16:0, 2-16:1) acyltransferase, ER membrane (r_2886)
   phosphatidylethanolamine (1-18:0, 2-16:1) + diglyceride (1-16:0, 2-16:1) <=> 1-acylglycerophosphoethanolamine (18:0) + triglyceride (1-16:0, 2-16:1, 3-16:1)  (endoplasmic reticulum membrane)
   Genes: LRO1

1701. isa triglyceride for TAG (1-16:0, 2-16:1, 3-16:1) (r_4014)
   triglyceride (1-16:0, 2-16:1, 3-16:1) => triglyceride  (endoplasmic reticulum membrane)

1702. PC (1-18:1, 2-16:1) diacylglycerol (1-16:0, 2-16:1) acyltransferase, ER membrane (r_2951)
   phosphatidylcholine (1-18:1, 2-16:1) + diglyceride (1-16:0, 2-16:1) <=> 1-acylglycerophosphocholine (18:1) + triglyceride (1-16:0, 2-16:1, 3-16:1)  (endoplasmic reticulum membrane)
   Genes: LRO1

1703. PC (1-16:0, 2-16:1) diacylglycerol (1-16:0, 2-16:1) acyltransferase, ER membrane (r_2948)
   phosphatidylcholine (1-16:0, 2-16:1) + diglyceride (1-16:0, 2-16:1) <=> 1-acylglycerophosphocholine (16:0) + triglyceride (1-16:0, 2-16:1, 3-16:1)  (endoplasmic reticulum membrane)
   Genes: LRO1

1704. PC (1-16:1, 2-16:1) diacylglycerol (1-16:0, 2-16:1) acyltransferase, ER membrane (r_2949)
   diglyceride (1-16:0, 2-16:1) + phosphatidylcholine (1-16:1, 2-16:1) <=> 1-acylglycerophosphocholine (16:1) + triglyceride (1-16:0, 2-16:1, 3-16:1)  (endoplasmic reticulum membrane)
   Genes: LRO1

1705. PC (1-16:1, 2-18:1) diacylglycerol (1-18:1, 2-16:1) acyltransferase, ER membrane (r_2977)
   diglyceride (1-18:1, 2-16:1) + phosphatidylcholine (1-16:1, 2-18:1) <=> triglyceride (1-18:1, 2-16:1, 3-18:1) + 1-acylglycerophosphocholine (16:1)  (endoplasmic reticulum membrane)
   Genes: LRO1

1706. PE (1-16:1, 2-18:1) diacylglycerol (1-18:1, 2-16:1) acyltransferase, ER membrane (r_2913)
   phosphatidylethanolamine (1-16:1, 2-18:1) + diglyceride (1-18:1, 2-16:1) <=> triglyceride (1-18:1, 2-16:1, 3-18:1) + 1-acylglycerophosphoethanolamine (16:1)  (endoplasmic reticulum membrane)
   Genes: LRO1

1707. PE (1-16:0, 2-18:1) diacylglycerol (1-18:1, 2-16:1) acyltransferase, ER membrane (r_2912)
   diglyceride (1-18:1, 2-16:1) + phosphatidylethanolamine (1-16:0, 2-18:1) <=> triglyceride (1-18:1, 2-16:1, 3-18:1) + 1-acylglycerophosphoethanolamine (16:0)  (endoplasmic reticulum membrane)
   Genes: LRO1

1708. PE (1-18:1, 2-18:1) diacylglycerol (1-18:1, 2-16:1) acyltransferase, ER membrane (r_2915)
   diglyceride (1-18:1, 2-16:1) + phosphatidylethanolamine (1-18:1, 2-18:1) <=> triglyceride (1-18:1, 2-16:1, 3-18:1) + 1-acylglycerophosphoethanolamine (18:1)  (endoplasmic reticulum membrane)
   Genes: LRO1

1709. PE (1-18:0, 2-18:1) diacylglycerol (1-18:1, 2-16:1) acyltransferase, ER membrane (r_2914)
   diglyceride (1-18:1, 2-16:1) + phosphatidylethanolamine (1-18:0, 2-18:1) <=> triglyceride (1-18:1, 2-16:1, 3-18:1) + 1-acylglycerophosphoethanolamine (18:0)  (endoplasmic reticulum membrane)
   Genes: LRO1

1710. isa triglyceride for TAG (1-18:1, 2-16:1, 3-18:1) (r_4036)
   triglyceride (1-18:1, 2-16:1, 3-18:1) => triglyceride  (endoplasmic reticulum membrane)

1711. PC (1-16:0, 2-18:1) diacylglycerol (1-18:1, 2-16:1) acyltransferase, ER membrane (r_2976)
   diglyceride (1-18:1, 2-16:1) + phosphatidylcholine (1-16:0, 2-18:1) <=> triglyceride (1-18:1, 2-16:1, 3-18:1) + 1-acylglycerophosphocholine (16:0)  (endoplasmic reticulum membrane)
   Genes: LRO1

1712. PC (1-18:1, 2-18:1) diacylglycerol (1-18:1, 2-16:1) acyltransferase, ER membrane (r_2979)
   diglyceride (1-18:1, 2-16:1) + phosphatidylcholine (1-18:1, 2-18:1) <=> triglyceride (1-18:1, 2-16:1, 3-18:1) + 1-acylglycerophosphocholine (18:1)  (endoplasmic reticulum membrane)
   Genes: LRO1

1713. PC (1-18:0, 2-18:1) diacylglycerol (1-18:1, 2-16:1) acyltransferase, ER membrane (r_2978)
   diglyceride (1-18:1, 2-16:1) + phosphatidylcholine (1-18:0, 2-18:1) <=> triglyceride (1-18:1, 2-16:1, 3-18:1) + 1-acylglycerophosphocholine (18:0)  (endoplasmic reticulum membrane)
   Genes: LRO1

1714. PC phospholipase B (1-18:1, 2-18:1), ER membrane (r_3029)
   phosphatidylcholine (1-18:1, 2-18:1) + H2O => oleate + H+ + 1-acylglycerophosphocholine (18:1)  (endoplasmic reticulum membrane)
   Genes: NTE1

1715. isa phosphatidylethanolamine for PE (1-18:1, 2-18:1) (r_4004)
   phosphatidylethanolamine (1-18:1, 2-18:1) => phosphatidylethanolamine  (endoplasmic reticulum membrane)

1716. cholinephosphotransferase (1-18:1, 2-18:1), ER membrane (r_2535)
   diglyceride (1-18:1, 2-18:1) + CDP-choline => CMP + H+ + phosphatidylcholine (1-18:1, 2-18:1)  (endoplasmic reticulum membrane)
   Genes: EPT1 or CPT1

1717. DAG kinase (1-18:1, 2-18:1), ER membrane (r_2519)
   CTP + diglyceride (1-18:1, 2-18:1) => phosphatidate (1-18:1, 2-18:1) + H+ + CDP  (endoplasmic reticulum membrane)
   Genes: DGK1

1718. diacylglycerol acyltransferase (1-18:1, 2-18:1, 3-16:1), ER membrane (r_2383)
   palmitoleoyl-CoA + diglyceride (1-18:1, 2-18:1) => coenzyme A + triglyceride (1-18:1, 2-18:1, 3-16:1)  (endoplasmic reticulum membrane)
   Genes: DGA1 or ARE1 or ARE2

1719. diacylglycerol acyltransferase (1-18:1, 2-18:1, 3-16:0), ER membrane (r_2375)
   palmitoyl-CoA + diglyceride (1-18:1, 2-18:1) => coenzyme A + triglyceride (1-18:1, 2-18:1, 3-16:0)  (endoplasmic reticulum membrane)
   Genes: DGA1 or ARE1 or ARE2

1720. isa triglyceride for TAG (1-18:1, 2-18:1, 3-16:0) (r_4013)
   triglyceride (1-18:1, 2-18:1, 3-16:0) => triglyceride  (endoplasmic reticulum membrane)

1721. diacylglycerol acyltransferase (1-18:1, 2-18:1, 3-18:0), ER membrane (r_2391)
   stearoyl-CoA + diglyceride (1-18:1, 2-18:1) => coenzyme A + triglyceride (1-18:1, 2-18:1, 3-18:0)  (endoplasmic reticulum membrane)
   Genes: DGA1 or ARE1 or ARE2

1722. isa triglyceride for TAG (1-18:1, 2-18:1, 3-18:0) (r_4029)
   triglyceride (1-18:1, 2-18:1, 3-18:0) => triglyceride  (endoplasmic reticulum membrane)

1723. diacylglycerol acyltransferase (1-18:1, 2-18:1, 3-18:1), ER membrane (r_2399)
   oleoyl-CoA + diglyceride (1-18:1, 2-18:1) => triglyceride (1-18:1, 2-18:1, 3-18:1) + coenzyme A  (endoplasmic reticulum membrane)
   Genes: DGA1 or ARE1 or ARE2

1724. 1-acyl-sn-glycerol-3-phosphate acyltransferase (1-18:1, 2-16:1), ER membrane (r_2338)
   palmitoleoyl-CoA + 1-acyl-sn-glycerol 3-phosphate (18:1) => coenzyme A + phosphatidate (1-18:1, 2-16:1)  (endoplasmic reticulum membrane)
   Genes: ALE1

1725. CDP-diacylglycerol synthase (1-18:1, 2-16:1), ER membrane (r_2435)
   phosphatidate (1-18:1, 2-16:1) + H+ + CTP <=> diphosphate + CDP-diacylglycerol (1-18:1, 2-16:1)  (endoplasmic reticulum membrane)
   Genes: CDS1

1726. PI synthase (1-18:1, 2-16:1), ER membrane (r_2457)
   CDP-diacylglycerol (1-18:1, 2-16:1) + myo-inositol => CMP + 1-phosphatidyl-1D-myo-inositol (1-18:1, 2-16:1) + H+  (endoplasmic reticulum membrane)
   Genes: PIS1

1727. PS synthase (1-18:1, 2-16:1), ER membrane (r_2449)
   CDP-diacylglycerol (1-18:1, 2-16:1) + L-serine => phosphatidyl-L-serine (1-18:1, 2-16:1) + CMP + H+  (endoplasmic reticulum membrane)
   Genes: CHO1

1728. isa phosphatidyl-L-serine for PS (1-18:1, 2-16:1) (r_3982)
   phosphatidyl-L-serine (1-18:1, 2-16:1) => phosphatidyl-L-serine  (endoplasmic reticulum membrane)

1729. PA phosphatase (1-18:1, 2-16:1), ER membrane (r_2350)
   phosphatidate (1-18:1, 2-16:1) + H2O => phosphate + diglyceride (1-18:1, 2-16:1)  (endoplasmic reticulum membrane)
   Genes: PAH1

1730. ethanolaminephosphotransferase (1-18:1, 2-16:1), ER membrane (r_2523)
   diglyceride (1-18:1, 2-16:1) + CDP-ethanolamine => H+ + CMP + phosphatidylethanolamine (1-18:1, 2-16:1)  (endoplasmic reticulum membrane)
   Genes: EPT1

1731. PE methyltransferase (1-18:1, 2-16:1), ER membrane (r_2491)
   phosphatidylethanolamine (1-18:1, 2-16:1) + S-adenosyl-L-methionine => H+ + phosphatidyl-N-methylethanolamine (1-18:1, 2-16:1) + S-adenosyl-L-homocysteine  (endoplasmic reticulum membrane)
   Genes: CHO2 or OPI3

1732. phosphatidyl-N-methylethanolamine methyltransferase (1-18:1, 2-16:1), ER membrane (r_2499)
   phosphatidyl-N-methylethanolamine (1-18:1, 2-16:1) + S-adenosyl-L-methionine => H+ + phosphatidyl-N,N-dimethylethanolamine (1-18:1, 2-16:1) + S-adenosyl-L-homocysteine  (endoplasmic reticulum membrane)
   Genes: OPI3

1733. phosphatidyl-N,N-dimethylethanolamine methyltransferase (1-18:1, 2-16:1), ER membrane (r_2507)
   phosphatidyl-N,N-dimethylethanolamine (1-18:1, 2-16:1) + S-adenosyl-L-methionine => phosphatidylcholine (1-18:1, 2-16:1) + H+ + S-adenosyl-L-homocysteine  (endoplasmic reticulum membrane)
   Genes: OPI3

1734. isa phosphatidylcholine for PC (1-18:1, 2-16:1) (r_3991)
   phosphatidylcholine (1-18:1, 2-16:1) => phosphatidylcholine  (endoplasmic reticulum membrane)

1735. PC phospholipase B (1-18:1, 2-16:1), ER membrane (r_3025)
   phosphatidylcholine (1-18:1, 2-16:1) + H2O => palmitoleate + H+ + 1-acylglycerophosphocholine (18:1)  (endoplasmic reticulum membrane)
   Genes: NTE1

1736. isa phosphatidylethanolamine for PE (1-18:1, 2-16:1) (r_4000)
   phosphatidylethanolamine (1-18:1, 2-16:1) => phosphatidylethanolamine  (endoplasmic reticulum membrane)

1737. cholinephosphotransferase (1-18:1, 2-16:1), ER membrane (r_2531)
   diglyceride (1-18:1, 2-16:1) + CDP-choline => phosphatidylcholine (1-18:1, 2-16:1) + H+ + CMP  (endoplasmic reticulum membrane)
   Genes: EPT1 or CPT1

1738. DAG kinase (1-18:1, 2-16:1), ER membrane (r_2515)
   diglyceride (1-18:1, 2-16:1) + CTP => H+ + CDP + phosphatidate (1-18:1, 2-16:1)  (endoplasmic reticulum membrane)
   Genes: DGK1

1739. diacylglycerol acyltransferase (1-18:1, 2-16:1, 3-16:1), ER membrane (r_2382)
   diglyceride (1-18:1, 2-16:1) + palmitoleoyl-CoA => coenzyme A + triglyceride (1-18:1, 2-16:1, 3-16:1)  (endoplasmic reticulum membrane)
   Genes: DGA1 or ARE1 or ARE2

1740. diacylglycerol acyltransferase (1-18:1, 2-16:1, 3-16:0), ER membrane (r_2374)
   palmitoyl-CoA + diglyceride (1-18:1, 2-16:1) => coenzyme A + triglyceride (1-18:1, 2-16:1, 3-16:0)  (endoplasmic reticulum membrane)
   Genes: DGA1 or ARE1 or ARE2

1741. isa triglyceride for TAG (1-18:1, 2-16:1, 3-16:0) (r_4012)
   triglyceride (1-18:1, 2-16:1, 3-16:0) => triglyceride  (endoplasmic reticulum membrane)

1742. diacylglycerol acyltransferase (1-18:1, 2-16:1, 3-18:0), ER membrane (r_2390)
   diglyceride (1-18:1, 2-16:1) + stearoyl-CoA => coenzyme A + triglyceride (1-18:1, 2-16:1, 3-18:0)  (endoplasmic reticulum membrane)
   Genes: DGA1 or ARE1 or ARE2

1743. isa triglyceride for TAG (1-18:1, 2-16:1, 3-18:0) (r_4028)
   triglyceride (1-18:1, 2-16:1, 3-18:0) => triglyceride  (endoplasmic reticulum membrane)

1744. diacylglycerol acyltransferase (1-18:1, 2-16:1, 3-18:1), ER membrane (r_2398)
   oleoyl-CoA + diglyceride (1-18:1, 2-16:1) => triglyceride (1-18:1, 2-16:1, 3-18:1) + coenzyme A  (endoplasmic reticulum membrane)
   Genes: DGA1 or ARE1 or ARE2

1745. glycerol-3-phosphate acyltransferase (18:1), ER membrane (r_2311)
   oleoyl-CoA + glycerol 3-phosphate => coenzyme A + 1-acyl-sn-glycerol 3-phosphate (18:1)  (endoplasmic reticulum membrane)
   Genes: GPT2

1746. 1-acyl-sn-glycerol-3-phosphate acyltransferase (1-16:1, 2-18:1), ER membrane (r_2335)
   1-acyl-sn-glycerol 3-phosphate (16:1) + oleoyl-CoA => phosphatidate (1-16:1, 2-18:1) + coenzyme A  (endoplasmic reticulum membrane)
   Genes: SLC1 or ALE1

1747. CDP-diacylglycerol synthase (1-16:1, 2-18:1), ER membrane (r_2437)
   H+ + phosphatidate (1-16:1, 2-18:1) + CTP <=> CDP-diacylglycerol (1-16:1, 2-18:1) + diphosphate  (endoplasmic reticulum membrane)
   Genes: CDS1

1748. PI synthase (1-16:1, 2-18:1), ER membrane (r_2459)
   myo-inositol + CDP-diacylglycerol (1-16:1, 2-18:1) => H+ + CMP + 1-phosphatidyl-1D-myo-inositol (1-16:1, 2-18:1)  (endoplasmic reticulum membrane)
   Genes: PIS1

1749. PS synthase (1-16:1, 2-18:1), ER membrane (r_2451)
   L-serine + CDP-diacylglycerol (1-16:1, 2-18:1) => CMP + H+ + phosphatidyl-L-serine (1-16:1, 2-18:1)  (endoplasmic reticulum membrane)
   Genes: CHO1

1750. isa phosphatidyl-L-serine for PS (1-16:1, 2-18:1) (r_3984)
   phosphatidyl-L-serine (1-16:1, 2-18:1) => phosphatidyl-L-serine  (endoplasmic reticulum membrane)

1751. PA phosphatase (1-16:1, 2-18:1), ER membrane (r_2347)
   phosphatidate (1-16:1, 2-18:1) + H2O => diglyceride (1-16:1, 2-18:1) + phosphate  (endoplasmic reticulum membrane)
   Genes: PAH1

1752. ethanolaminephosphotransferase (1-16:1, 2-18:1), ER membrane (r_2525)
   diglyceride (1-16:1, 2-18:1) + CDP-ethanolamine => phosphatidylethanolamine (1-16:1, 2-18:1) + CMP + H+  (endoplasmic reticulum membrane)
   Genes: EPT1

1753. PE methyltransferase (1-16:1, 2-18:1), ER membrane (r_2493)
   phosphatidylethanolamine (1-16:1, 2-18:1) + S-adenosyl-L-methionine => H+ + S-adenosyl-L-homocysteine + phosphatidyl-N-methylethanolamine (1-16:1, 2-18:1)  (endoplasmic reticulum membrane)
   Genes: CHO2 or OPI3

1754. phosphatidyl-N-methylethanolamine methyltransferase (1-16:1, 2-18:1), ER membrane (r_2501)
   S-adenosyl-L-methionine + phosphatidyl-N-methylethanolamine (1-16:1, 2-18:1) => H+ + phosphatidyl-N,N-dimethylethanolamine (1-16:1, 2-18:1) + S-adenosyl-L-homocysteine  (endoplasmic reticulum membrane)
   Genes: OPI3

1755. phosphatidyl-N,N-dimethylethanolamine methyltransferase (1-16:1, 2-18:1), ER membrane (r_2509)
   phosphatidyl-N,N-dimethylethanolamine (1-16:1, 2-18:1) + S-adenosyl-L-methionine => H+ + phosphatidylcholine (1-16:1, 2-18:1) + S-adenosyl-L-homocysteine  (endoplasmic reticulum membrane)
   Genes: OPI3

1756. isa phosphatidylcholine for PC (1-16:1, 2-18:1) (r_3993)
   phosphatidylcholine (1-16:1, 2-18:1) => phosphatidylcholine  (endoplasmic reticulum membrane)

1757. PC phospholipase B (1-16:1, 2-18:1), ER membrane (r_3027)
   phosphatidylcholine (1-16:1, 2-18:1) + H2O => oleate + 1-acylglycerophosphocholine (16:1) + H+  (endoplasmic reticulum membrane)
   Genes: NTE1

1758. isa phosphatidylethanolamine for PE (1-16:1, 2-18:1) (r_4002)
   phosphatidylethanolamine (1-16:1, 2-18:1) => phosphatidylethanolamine  (endoplasmic reticulum membrane)

1759. cholinephosphotransferase (1-16:1, 2-18:1), ER membrane (r_2533)
   diglyceride (1-16:1, 2-18:1) + CDP-choline => phosphatidylcholine (1-16:1, 2-18:1) + CMP + H+  (endoplasmic reticulum membrane)
   Genes: EPT1 or CPT1

1760. DAG kinase (1-16:1, 2-18:1), ER membrane (r_2517)
   diglyceride (1-16:1, 2-18:1) + CTP => phosphatidate (1-16:1, 2-18:1) + H+ + CDP  (endoplasmic reticulum membrane)
   Genes: DGK1

1761. diacylglycerol acyltransferase (1-16:1, 2-18:1, 3-18:0), ER membrane (r_2387)
   diglyceride (1-16:1, 2-18:1) + stearoyl-CoA => triglyceride (1-16:1, 2-18:1, 3-18:0) + coenzyme A  (endoplasmic reticulum membrane)
   Genes: DGA1 or ARE1 or ARE2

1762. isa triglyceride for TAG (1-16:1, 2-18:1, 3-18:0) (r_4025)
   triglyceride (1-16:1, 2-18:1, 3-18:0) => triglyceride  (endoplasmic reticulum membrane)

1763. diacylglycerol acyltransferase (1-16:1, 2-18:1, 3-16:1), ER membrane (r_2379)
   diglyceride (1-16:1, 2-18:1) + palmitoleoyl-CoA => coenzyme A + triglyceride (1-16:1, 2-18:1, 3-16:1)  (endoplasmic reticulum membrane)
   Genes: DGA1 or ARE1 or ARE2

1764. diacylglycerol acyltransferase (1-16:1, 2-18:1, 3-16:0), ER membrane (r_2371)
   palmitoyl-CoA + diglyceride (1-16:1, 2-18:1) => coenzyme A + triglyceride (1-16:1, 2-18:1, 3-16:0)  (endoplasmic reticulum membrane)
   Genes: DGA1 or ARE1 or ARE2

1765. isa triglyceride for TAG (1-16:1, 2-18:1, 3-16:0) (r_4009)
   triglyceride (1-16:1, 2-18:1, 3-16:0) => triglyceride  (endoplasmic reticulum membrane)

1766. diacylglycerol acyltransferase (1-16:1, 2-18:1, 3-18:1), ER membrane (r_2395)
   oleoyl-CoA + diglyceride (1-16:1, 2-18:1) => triglyceride (1-16:1, 2-18:1, 3-18:1) + coenzyme A  (endoplasmic reticulum membrane)
   Genes: DGA1 or ARE1 or ARE2

1767. acyl-CoA:sterol acyltransferase (oleoyl-CoA:episterol), ER membrane (r_0126)
   oleoyl-CoA + episterol <=> coenzyme A + episteryl oleate  (endoplasmic reticulum membrane)
   Genes: ARE1

1768. acyl-CoA:sterol acyltransferase (oleoyl-CoA:ergosterol), ER membrane (r_0127)
   oleoyl-CoA + ergosterol <=> coenzyme A + ergosteryl oleate  (endoplasmic reticulum membrane)
   Genes: ARE1 or ARE2

1769. isa ergosterol ester for ergosteryl oleate (r_3972)
   ergosteryl oleate => ergosterol ester  (endoplasmic reticulum membrane)

1770. acyl-CoA:sterol acyltransferase (oleoyl-CoA:fecosterol), ER membrane (r_0128)
   oleoyl-CoA + fecosterol <=> fecosteryl oleate + coenzyme A  (endoplasmic reticulum membrane)
   Genes: ARE1

1771. acyl-CoA:sterol acyltransferase (oleoyl-CoA:lanosterol), ER membrane (r_0129)
   oleoyl-CoA + lanosterol <=> coenzyme A + lanosteryl oleate  (endoplasmic reticulum membrane)
   Genes: ARE1

1772. acyl-CoA:sterol acyltransferase (oleoyl-CoA:zymosterol), ER membrane (r_0130)
   oleoyl-CoA + zymosterol <=> zymosteryl oleate + coenzyme A  (endoplasmic reticulum membrane)
   Genes: ARE1

1773. diacylglycerol acyltransferase (1-16:1, 2-16:1, 3-18:1), ER membrane (r_2394)
   diglyceride (1-16:1, 2-16:1) + oleoyl-CoA => coenzyme A + triglyceride (1-16:1, 2-16:1, 3-18:1)  (endoplasmic reticulum membrane)
   Genes: DGA1 or ARE1 or ARE2

1774. diacylglycerol acyltransferase (1-18:0, 2-18:1, 3-18:1), ER membrane (r_2397)
   diglyceride (1-18:0, 2-18:1) + oleoyl-CoA => coenzyme A + triglyceride (1-18:0, 2-18:1, 3-18:1)  (endoplasmic reticulum membrane)
   Genes: DGA1 or ARE1 or ARE2

1775. diacylglycerol acyltransferase (1-18:0, 2-16:1, 3-18:1), ER membrane (r_2396)
   oleoyl-CoA + diglyceride (1-18:0, 2-16:1) => coenzyme A + triglyceride (1-18:0, 2-16:1, 3-18:1)  (endoplasmic reticulum membrane)
   Genes: DGA1 or ARE1 or ARE2

1776. diacylglycerol acyltransferase (1-16:0, 2-18:1, 3-18:1), ER membrane (r_2393)
   oleoyl-CoA + diglyceride (1-16:0, 2-18:1) => coenzyme A + triglyceride (1-16:0, 2-18:1, 3-18:1)  (endoplasmic reticulum membrane)
   Genes: DGA1 or ARE1 or ARE2

1777. diacylglycerol acyltransferase (1-16:0, 2-16:1, 3-18:1), ER membrane (r_2392)
   oleoyl-CoA + diglyceride (1-16:0, 2-16:1) => coenzyme A + triglyceride (1-16:0, 2-16:1, 3-18:1)  (endoplasmic reticulum membrane)
   Genes: DGA1 or ARE1 or ARE2

1778. ethanolaminephosphotransferase (1-16:0, 2-18:1), ER membrane (r_2524)
   diglyceride (1-16:0, 2-18:1) + CDP-ethanolamine => H+ + CMP + phosphatidylethanolamine (1-16:0, 2-18:1)  (endoplasmic reticulum membrane)
   Genes: EPT1

1779. PE methyltransferase (1-16:0, 2-18:1), ER membrane (r_2492)
   phosphatidylethanolamine (1-16:0, 2-18:1) + S-adenosyl-L-methionine => phosphatidyl-N-methylethanolamine (1-16:0, 2-18:1) + H+ + S-adenosyl-L-homocysteine  (endoplasmic reticulum membrane)
   Genes: CHO2 or OPI3

1780. phosphatidyl-N-methylethanolamine methyltransferase (1-16:0, 2-18:1), ER membrane (r_2500)
   phosphatidyl-N-methylethanolamine (1-16:0, 2-18:1) + S-adenosyl-L-methionine => H+ + phosphatidyl-N,N-dimethylethanolamine (1-16:0, 2-18:1) + S-adenosyl-L-homocysteine  (endoplasmic reticulum membrane)
   Genes: OPI3

1781. phosphatidyl-N,N-dimethylethanolamine methyltransferase (1-16:0, 2-18:1), ER membrane (r_2508)
   phosphatidyl-N,N-dimethylethanolamine (1-16:0, 2-18:1) + S-adenosyl-L-methionine => phosphatidylcholine (1-16:0, 2-18:1) + H+ + S-adenosyl-L-homocysteine  (endoplasmic reticulum membrane)
   Genes: OPI3

1782. isa phosphatidylcholine for PC (1-16:0, 2-18:1) (r_3992)
   phosphatidylcholine (1-16:0, 2-18:1) => phosphatidylcholine  (endoplasmic reticulum membrane)

1783. PC phospholipase B (1-16:0, 2-18:1), ER membrane (r_3026)
   phosphatidylcholine (1-16:0, 2-18:1) + H2O => H+ + 1-acylglycerophosphocholine (16:0) + oleate  (endoplasmic reticulum membrane)
   Genes: NTE1

1784. isa phosphatidylethanolamine for PE (1-16:0, 2-18:1) (r_4001)
   phosphatidylethanolamine (1-16:0, 2-18:1) => phosphatidylethanolamine  (endoplasmic reticulum membrane)

1785. cholinephosphotransferase (1-16:0, 2-18:1), ER membrane (r_2532)
   diglyceride (1-16:0, 2-18:1) + CDP-choline => H+ + CMP + phosphatidylcholine (1-16:0, 2-18:1)  (endoplasmic reticulum membrane)
   Genes: EPT1 or CPT1

1786. DAG kinase (1-16:0, 2-18:1), ER membrane (r_2516)
   diglyceride (1-16:0, 2-18:1) + CTP => H+ + CDP + phosphatidate (1-16:0, 2-18:1)  (endoplasmic reticulum membrane)
   Genes: DGK1

1787. diacylglycerol acyltransferase (1-16:0, 2-18:1, 3-16:0), ER membrane (r_2369)
   palmitoyl-CoA + diglyceride (1-16:0, 2-18:1) => triglyceride (1-16:0, 2-18:1, 3-16:0) + coenzyme A  (endoplasmic reticulum membrane)
   Genes: DGA1 or ARE1 or ARE2

1788. isa triglyceride for TAG (1-16:0, 2-18:1, 3-16:0) (r_4007)
   triglyceride (1-16:0, 2-18:1, 3-16:0) => triglyceride  (endoplasmic reticulum membrane)

1789. diacylglycerol acyltransferase (1-16:0, 2-18:1, 3-18:0), ER membrane (r_2385)
   diglyceride (1-16:0, 2-18:1) + stearoyl-CoA => coenzyme A + triglyceride (1-16:0, 2-18:1, 3-18:0)  (endoplasmic reticulum membrane)
   Genes: DGA1 or ARE1 or ARE2

1790. isa triglyceride for TAG (1-16:0, 2-18:1, 3-18:0) (r_4023)
   triglyceride (1-16:0, 2-18:1, 3-18:0) => triglyceride  (endoplasmic reticulum membrane)

1791. diacylglycerol acyltransferase (1-16:0, 2-18:1, 3-16:1), ER membrane (r_2377)
   diglyceride (1-16:0, 2-18:1) + palmitoleoyl-CoA => coenzyme A + triglyceride (1-16:0, 2-18:1, 3-16:1)  (endoplasmic reticulum membrane)
   Genes: DGA1 or ARE1 or ARE2

1792. 1-acyl-sn-glycerol-3-phosphate acyltransferase (1-16:0, 2-16:1), ER membrane (r_2332)
   1-acyl-sn-glycerol 3-phosphate (16:0) + palmitoleoyl-CoA => phosphatidate (1-16:0, 2-16:1) + coenzyme A  (endoplasmic reticulum membrane)
   Genes: ALE1

1793. PA phosphatase (1-16:0, 2-16:1), ER membrane (r_2344)
   phosphatidate (1-16:0, 2-16:1) + H2O => diglyceride (1-16:0, 2-16:1) + phosphate  (endoplasmic reticulum membrane)
   Genes: PAH1

1794. ethanolaminephosphotransferase (1-16:0, 2-16:1), ER membrane (r_2520)
   CDP-ethanolamine + diglyceride (1-16:0, 2-16:1) => H+ + CMP + phosphatidylethanolamine (1-16:0, 2-16:1)  (endoplasmic reticulum membrane)
   Genes: EPT1

1795. PE methyltransferase (1-16:0, 2-16:1), ER membrane (r_2488)
   phosphatidylethanolamine (1-16:0, 2-16:1) + S-adenosyl-L-methionine => phosphatidyl-N-methylethanolamine (1-16:0, 2-16:1) + H+ + S-adenosyl-L-homocysteine  (endoplasmic reticulum membrane)
   Genes: CHO2 or OPI3

1796. phosphatidyl-N-methylethanolamine methyltransferase (1-16:0, 2-16:1), ER membrane (r_2496)
   phosphatidyl-N-methylethanolamine (1-16:0, 2-16:1) + S-adenosyl-L-methionine => H+ + phosphatidyl-N,N-dimethylethanolamine (1-16:0, 2-16:1) + S-adenosyl-L-homocysteine  (endoplasmic reticulum membrane)
   Genes: OPI3

1797. phosphatidyl-N,N-dimethylethanolamine methyltransferase (1-16:0, 2-16:1), ER membrane (r_2504)
   phosphatidyl-N,N-dimethylethanolamine (1-16:0, 2-16:1) + S-adenosyl-L-methionine => phosphatidylcholine (1-16:0, 2-16:1) + H+ + S-adenosyl-L-homocysteine  (endoplasmic reticulum membrane)
   Genes: OPI3

1798. isa phosphatidylcholine for PC (1-16:0, 2-16:1) (r_3988)
   phosphatidylcholine (1-16:0, 2-16:1) => phosphatidylcholine  (endoplasmic reticulum membrane)

1799. PC phospholipase B (1-16:0, 2-16:1), ER membrane (r_3022)
   phosphatidylcholine (1-16:0, 2-16:1) + H2O => palmitoleate + H+ + 1-acylglycerophosphocholine (16:0)  (endoplasmic reticulum membrane)
   Genes: NTE1

1800. isa phosphatidylethanolamine for PE (1-16:0, 2-16:1) (r_3997)
   phosphatidylethanolamine (1-16:0, 2-16:1) => phosphatidylethanolamine  (endoplasmic reticulum membrane)

1801. diacylglycerol acyltransferase (1-16:0, 2-16:1, 3-16:0), ER membrane (r_2368)
   palmitoyl-CoA + diglyceride (1-16:0, 2-16:1) => coenzyme A + triglyceride (1-16:0, 2-16:1, 3-16:0)  (endoplasmic reticulum membrane)
   Genes: DGA1 or ARE1 or ARE2

1802. isa triglyceride for TAG (1-16:0, 2-16:1, 3-16:0) (r_4006)
   triglyceride (1-16:0, 2-16:1, 3-16:0) => triglyceride  (endoplasmic reticulum membrane)

1803. cholinephosphotransferase (1-16:0, 2-16:1), ER membrane (r_2528)
   diglyceride (1-16:0, 2-16:1) + CDP-choline => phosphatidylcholine (1-16:0, 2-16:1) + H+ + CMP  (endoplasmic reticulum membrane)
   Genes: EPT1 or CPT1

1804. diacylglycerol acyltransferase (1-16:0, 2-16:1, 3-18:0), ER membrane (r_2384)
   stearoyl-CoA + diglyceride (1-16:0, 2-16:1) => triglyceride (1-16:0, 2-16:1, 3-18:0) + coenzyme A  (endoplasmic reticulum membrane)
   Genes: DGA1 or ARE1 or ARE2

1805. isa triglyceride for TAG (1-16:0, 2-16:1, 3-18:0) (r_4022)
   triglyceride (1-16:0, 2-16:1, 3-18:0) => triglyceride  (endoplasmic reticulum membrane)

1806. DAG kinase (1-16:0, 2-16:1), ER membrane (r_2512)
   CTP + diglyceride (1-16:0, 2-16:1) => phosphatidate (1-16:0, 2-16:1) + H+ + CDP  (endoplasmic reticulum membrane)
   Genes: DGK1

1807. CDP-diacylglycerol synthase (1-16:0, 2-16:1), ER membrane (r_2432)
   phosphatidate (1-16:0, 2-16:1) + H+ + CTP <=> CDP-diacylglycerol (1-16:0, 2-16:1) + diphosphate  (endoplasmic reticulum membrane)
   Genes: CDS1

1808. PS synthase (1-16:0, 2-16:1), ER membrane (r_2446)
   CDP-diacylglycerol (1-16:0, 2-16:1) + L-serine => H+ + CMP + phosphatidyl-L-serine (1-16:0, 2-16:1)  (endoplasmic reticulum membrane)
   Genes: CHO1

1809. isa phosphatidyl-L-serine for PS (1-16:0, 2-16:1) (r_3979)
   phosphatidyl-L-serine (1-16:0, 2-16:1) => phosphatidyl-L-serine  (endoplasmic reticulum membrane)

1810. PI synthase (1-16:0, 2-16:1), ER membrane (r_2454)
   CDP-diacylglycerol (1-16:0, 2-16:1) + myo-inositol => H+ + 1-phosphatidyl-1D-myo-inositol (1-16:0, 2-16:1) + CMP  (endoplasmic reticulum membrane)
   Genes: PIS1

1811. diacylglycerol acyltransferase (1-16:0, 2-16:1, 3-16:1), ER membrane (r_2376)
   palmitoleoyl-CoA + diglyceride (1-16:0, 2-16:1) => coenzyme A + triglyceride (1-16:0, 2-16:1, 3-16:1)  (endoplasmic reticulum membrane)
   Genes: DGA1 or ARE1 or ARE2

1812. dihydroxyacetone phosphate acyltransferase (16:0), ER membrane (r_2312)
   palmitoyl-CoA + dihydroxyacetone phosphate => acylglycerone phosphate (16:0) + coenzyme A  (endoplasmic reticulum membrane)
   Genes: SCT1 or GPT2

1813. acyl dhap reductase (16:0), ER membrane (r_2324)
   H+ + NADPH + acylglycerone phosphate (16:0) => 1-acyl-sn-glycerol 3-phosphate (16:0) + NADP(+)  (endoplasmic reticulum membrane)
   Genes: AYR1

1814. palmitoyl-CoA desaturase (n-C16:0CoA -> n-C16:1CoA), ER membrane (r_2182)
   H+ + NADH + palmitoyl-CoA + oxygen => NAD + palmitoleoyl-CoA + 2 H2O  (endoplasmic reticulum membrane)
   Genes: OLE1